One subsystem of AGORA2 Veillonella sp oral taxon 780 str F0422, a genome-scale metabolic model of Veillonella sp oral taxon 780 str F0422, version 2.01: 3 reactions and 4 genes.

1. Acetyl Coenzyme A Carboxylase, EC 6.4.1.2
   Acetyl-CoA + ATP + Bicarbonate → ADP + H+ + Malonyl-CoA + phosphate  (cytosol)
   Genes: HMPREF9200_RS00595

2. Malonyl Coenzyme A-Acp Transacylase, EC 2.3.1.85
   acyl carrier protein + Malonyl-CoA ⇌ CoA + Malonyl-[acyl-carrier protein]  (cytosol)
   Genes: HMPREF9200_RS04215

3. Acetyl Coenzyme A Acp Transacylase, EC 2.3.1.38
   acyl carrier protein + Acetyl-CoA ⇌ Acetyl-ACP + CoA  (cytosol)
   Genes: HMPREF9200_RS04205 and HMPREF9200_RS04235

Subsystem: Fatty acid oxidation